Histidine metabolism in Blautia hydrogenotrophica DSM 10507
Subsystem of . (ModelSEED/MicrobiomeNotebooks), a genome-scale metabolic model of Blautia hydrogenotrophica DSM 10507. It holds 11 reactions and 15 genes.
The model file names no subsystems; reactions are grouped by the subsystem or pathway that their identifiers have in BiGG, VMH, KEGG or MetaCyc, so a group may be only a fragment of its pathway.

1. 5-Amino-2-oxopentanoate:2-oxoglutarate aminotransferase (rxn02320_c0), EC 2.6.1.9
   2-Oxoglutarate + L-histidinol-phosphate ⇌ L-Glutamate + imidazole acetol-phosphate  (cytosol)
   Genes: (CIHHOC_01990 or CIHHOC_05815 or CIHHOC_14620 or CIHHOC_16330) and CIHHOC_14620

2. 1-(5-phospho-D-ribosyl)-ATP:diphosphate phospho-alpha-D-ribosyl-transferase (rxn00789_c0), EC 2.4.2.17
   ATP + PRPP → PPi + H+ + Phosphoribosyl-ATP  (cytosol)
   Genes: CIHHOC_08415 or CIHHOC_08420 or CIHHOC_08415

3. Phosphoribosyl-ATP pyrophosphohydrolase (rxn02834_c0), EC 3.6.1.31
   H2O + Phosphoribosyl-ATP → PPi + 2 H+ + Phosphoribosyl-AMP  (cytosol)
   Genes: CIHHOC_08400

4. 1-(5-phospho-D-ribosyl)-AMP 1,6-hydrolase (rxn02835_c0), EC 3.5.4.19
   H2O + Phosphoribosyl-AMP ⇌ phosphoribosylformiminoaicar-phosphate  (cytosol)
   Genes: CIHHOC_08400

5. N-(5'-Phospho-D-ribosylformimino)-5-amino-1- (5''-phospho-D-ribosyl)-4-imidazolecarboxamide ketol-isomerase (rxn03175_c0), EC 5.3.1.16
   H+ + phosphoribosylformiminoaicar-phosphate ⇌ phosphoribulosylformimino-AICAR-phosphate  (cytosol)
   Genes: CIHHOC_01720

6. Imidazole-glycerol-3-phosphate synthase (rxn03135_c0), EC 2.4.2.-, 4.1.3.-, 4.3.2.10
   L-Glutamine + phosphoribulosylformimino-AICAR-phosphate → L-Glutamate + 2 H+ + D-erythro-imidazol-glycerol-phosphate + AICAR  (cytosol)
   Genes: CIHHOC_09430 and CIHHOC_09430 and CIHHOC_09435

7. D-erythro-1-(Imidazol-4-yl)glycerol 3-phosphate hydro-lyase (rxn02473_c0), EC 4.2.1.19
   D-erythro-imidazol-glycerol-phosphate → H2O + imidazole acetol-phosphate  (cytosol)
   Genes: CIHHOC_08405

8. L-Histidinol-phosphate phosphohydrolase (rxn02160_c0), EC 3.1.3.15
   H2O + L-histidinol-phosphate → Phosphate + L-Histidinol  (cytosol)
   Genes: CIHHOC_10255

9. L-Histidinol:NAD+ oxidoreductase (rxn02159_c0), EC 1.1.1.23
   NAD + L-Histidinol ⇌ NADH + H+ + L-Histidinal  (cytosol)
   Genes: CIHHOC_08410

10. L-Histidinal:NAD+ oxidoreductase (rxn00863_c0), EC 1.1.1.23
   H2O + NAD + L-Histidinal → NADH + 2 H+ + L-Histidine  (cytosol)
   Genes: CIHHOC_08410

11. Imidazole acetaldehyde:NAD+ oxidoreductase (rxn02853_c0), EC 1.2.1.3
   H2O + NAD + Imidazole acetaldehyde → NADH + 2 H+ + 4-Imidazoleacetate  (cytosol)
   Genes: CIHHOC_05495 or CIHHOC_15690

Genes: CIHHOC_01990, CIHHOC_05815, CIHHOC_14620, CIHHOC_16330, CIHHOC_08415, CIHHOC_08420, CIHHOC_10255, CIHHOC_08410, CIHHOC_08400, CIHHOC_01720, CIHHOC_09430, CIHHOC_09435, CIHHOC_05495, CIHHOC_15690, CIHHOC_08405